Lysine degradation in Saccharomyces cerevisiae S288C
Subsystem of model_3HP (SysBioChalmers/workshops), a genome-scale metabolic model of Saccharomyces cerevisiae S288C. It holds 15 reactions and 13 genes.

1. acetyl-CoA C-acetyltransferase (r_0103), EC 2.3.1.9
   2 acetyl-CoA <-> acetoacetyl-CoA + coenzyme A  (cytoplasm)
   Genes: ERG10

2. acetyl-CoA C-acetyltransferase (r_0104), EC 2.3.1.9
   2 acetyl-CoA <-> acetoacetyl-CoA + coenzyme A  (mitochondrion)
   Genes: ERG10

3. aldehyde dehydrogenase (acetylaldehyde, NAD) (r_0174), EC 1.2.1.5
   acetaldehyde + H2O + NAD -> acetate + 2 H+ + NADH  (mitochondrion)
   Genes: ALD4

4. aldehyde dehydrogenase (acetylaldehyde, NADP) (r_0175), EC 1.2.1.5
   acetaldehyde + H2O + NADP(+) -> acetate + 2 H+ + NADPH  (mitochondrion)
   Genes: ALD5 or ALD4

5. aldehyde dehydrogenase (indole-3-acetaldehyde, NAD) (r_0176), EC 1.2.1.5
   H2O + indol-3-ylacetaldehyde + NAD -> 2 H+ + indole-3-acetate + NADH  (mitochondrion)
   Genes: ALD4

6. aldehyde dehydrogenase (indole-3-acetaldehyde, NADP) (r_0178), EC 1.2.1.5
   H2O + indol-3-ylacetaldehyde + NADP(+) -> 2 H+ + indole-3-acetate + NADPH  (mitochondrion)
   Genes: ALD5 or ALD4

7. Aminobutyraldehyde dehydrogenase (r_0201), EC 1.2.1.5
   4-aminobutanal + H2O + NAD -> gamma-aminobutyrate + 2 H+ + NADH  (mitochondrion)
   Genes: ALD4

8. saccharopine dehydrogenase (NADP, L-glutamate forming) (r_0989), EC 1.5.1.10
   H+ + L-allysine + L-glutamate + NADPH -> H2O + L-saccharopine + NADP(+)  (cytoplasm)
   Genes: LYS9

9. saccharopine dehydrogenase (NAD, L-lysine forming) (r_0988), EC 1.5.1.7
   H2O + L-saccharopine + NAD -> 2-oxoglutarate + H+ + L-lysine + NADH  (cytoplasm)
   Genes: LYS1

10. aldehyde dehydrogenase (acetaldehyde, NADP) (r_0173), EC 1.2.1.4
   acetaldehyde + H2O + NADP(+) -> acetate + 2 H+ + NADPH  (cytoplasm)
   Genes: ALD6

11. aldehyde dehydrogenase (indole-3-acetaldehyde, NADP) (r_0177), EC 1.2.1.4
   H2O + indol-3-ylacetaldehyde + NADP(+) -> 2 H+ + indole-3-acetate + NADPH  (cytoplasm)
   Genes: ALD6

12. succinate-semialdehyde dehydrogenase (NADP) (r_1023), EC 1.2.1.16
   H2O + NADP(+) + succinic semialdehyde -> 2 H+ + NADPH + succinate  (cytoplasm)
   Genes: UGA2

13. glycine-cleavage complex (lipoamide) (r_0505), EC 1.2.4.2, 1.4.4.2, 1.8.1.4, 2.1.2.10, 2.3.1.61
   dihydrolipoamide + NAD -> H+ + lipoamide + NADH  (mitochondrion)
   Genes: (GCV3 and GCV1 and LPD1 and GCV2) or (KGD2 and LPD1 and KGD1)

14. oxoglutarate dehydrogenase (lipoamide) (r_0832), EC 1.2.4.2, 1.8.1.4, 2.3.1.61
   2-oxoglutarate + H+ + lipoamide -> carbon dioxide + S(8)-succinyldihydrolipoamide  (mitochondrion)
   Genes: KGD2 and LPD1 and KGD1

15. oxoglutarate dehydrogenase (dihydrolipoamide S-succinyltransferase) (r_0831), EC 1.2.4.2, 1.8.1.4, 2.3.1.61
   coenzyme A + S(8)-succinyldihydrolipoamide -> dihydrolipoamide + succinyl-CoA  (mitochondrion)
   Genes: KGD2 and LPD1 and KGD1